A KEGG organism pathway
Organism: Burkholderia plantarii PG1 (Prokaryotes > Bacteria > Betaproteobacteria > Burkholderia)
The steps and any description are KEGG's general ones. This genome's genes are matched to them by orthology.

Reactions
Chloranil => Tetrachlorohydroquinone. Tetrachlorohydroquinone + NAD+ <=> Chloranil + NADH + H+ (R11585, EC 1.1.1.404). Catalysed by tetrachlorobenzoquinone reductase: BGL_2c01180.
2,5-Dichloro-carboxymethylenebut-2-en-4-olide => 2,5-Dichloro-4-oxohex-2-enedioate. 2,5-Dichloro-carboxymethylenebut-2-en-4-olide + H2O <=> 2,5-Dichloro-4-oxohex-2-enedioate (R06835, EC 3.1.1.45). Catalysed by carboxymethylenebutenolidase: BGL_2c21500.
Chloroacetic acid => Glycolate. Chloroacetic acid + H2O <=> Glycolate + Hydrochloric acid (R05287, EC 3.8.1.2, 3.8.1.3). Catalysed by 2-haloacid dehalogenase: BGL_1c24920, BGL_2c15350, BGL_2c16300; haloacetate dehalogenase: BGL_1c34420, BGL_2c17150, BGL_2c20880.
cis-2-Chloro-4-carboxymethylenebut-2-en-1,4-olide => 2-Chloromaleylacetate. cis-2-Chloro-4-carboxymethylenebut-2-en-1,4-olide + H2O <=> 2-Chloromaleylacetate (R05511, EC 3.1.1.45). Catalysed by carboxymethylenebutenolidase: BGL_2c21500.
trans-4-Carboxymethylenebut-2-en-4-olide => 2-Maleylacetate. trans-4-Carboxymethylenebut-2-en-4-olide + H2O <=> 2-Maleylacetate (R06838, EC 3.1.1.45). Catalysed by carboxymethylenebutenolidase: BGL_2c21500.
4-Chlorocatechol => 3-Chloro-cis,cis-muconate. 4-Chlorocatechol + Oxygen <=> 3-Chloro-cis,cis-muconate (R04258, EC 1.13.11.1). Catalysed by catechol 1,2-dioxygenase: catA (BGL_2c21050).
cis-4-Carboxymethylenebut-2-en-4-olide => 2-Maleylacetate. cis-4-Carboxymethylenebut-2-en-4-olide + H2O <=> 2-Maleylacetate (R03893, EC 3.1.1.45). Catalysed by carboxymethylenebutenolidase: BGL_2c21500.
3-Chloro-cis,cis-muconate => Protoanemonin. 3-Chloro-cis,cis-muconate <=> Protoanemonin + Hydrochloric acid + CO2 (R05390, EC 5.5.1.1). Catalysed by muconate cycloisomerase: catB (BGL_2c21070).
Protoanemonin => cis-Acetylacrylate. Protoanemonin + H2O <=> cis-Acetylacrylate (R05510, EC 3.1.1.45). Catalysed by carboxymethylenebutenolidase: BGL_2c21500.
Tetrachlorocatechol => Tetrachloro-cis,cis-muconate. Tetrachlorocatechol + Oxygen <=> Tetrachloro-cis,cis-muconate (R09134, EC 1.13.11.1). Catalysed by catechol 1,2-dioxygenase: catA.
2,3,5-Trichlorodienelactone => 2,3,5-Trichloromaleylacetate. 2,3,5-Trichlorodienelactone + H2O <=> 2,3,5-Trichloromaleylacetate (R09136, EC 3.1.1.45). Catalysed by carboxymethylenebutenolidase: BGL_2c21500.

This pathway is Chlorocyclohexane and chlorobenzene degradation - Burkholderia plantarii PG1.
KEGG pathway bgp00361
Class: Metabolism > Xenobiotics biodegradation and metabolism
